One subsystem of SRR9206453.asm1 (Gibbons-Lab/2021_microbiome_course_data), a genome-scale metabolic model of an organism or community that the file does not name: 8 reactions and 1 gene.
The model file names no subsystems; reactions are grouped by the subsystem or pathway that their identifiers have in BiGG, VMH, KEGG or MetaCyc, so a group may be only a fragment of its pathway.

- H2O + Nicotinamide adenine dinucleotide - reduced → (R)-NADHX in the cytosol. NADH hydratase, encoded by k141_43_493 (can also be spontaneous).
- Adenosine 5'-(3-{5-[(2S)-5-carbamoyl-2-hydroxy-3,4-dihydropyridin-1-yl]-5-deoxy-?-D-ribofuranosyl} dihydrogen diphosphate) ⇌ (R)-NADHX in the cytosol. NADHX epimerase, no gene assigned.
- H2O + Nicotinamide adenine dinucleotide - reduced → Adenosine 5'-(3-{5-[(2S)-5-carbamoyl-2-hydroxy-3,4-dihydropyridin-1-yl]-5-deoxy-?-D-ribofuranosyl} dihydrogen diphosphate) in the cytosol. NADH hydratase, encoded by k141_43_493 (can also be spontaneous).
- ADP + Adenosine 5'-(3-{5-[(2S)-5-carbamoyl-2-hydroxy-3,4-dihydropyridin-1-yl]-5-deoxy-?-D-ribofuranosyl} dihydrogen diphosphate) → AMP + H+ + Nicotinamide adenine dinucleotide - reduced + Phosphate in the cytosol. NADHX dehydratase, no gene assigned.
- H2O + Nicotinamide adenine dinucleotide phosphate - reduced → (R)-NADPHX in the cytosol. NADPH hydratase, encoded by k141_43_493 (can also be spontaneous).
- (R)-NADPHX ⇌ (S)-NADPHX in the cytosol. NADPHX epimerase, no gene assigned.
- ADP + (S)-NADPHX → AMP + H+ + Nicotinamide adenine dinucleotide phosphate - reduced + Phosphate in the cytosol. NADPHX dehydratase, no gene assigned.
- H2O + Nicotinamide adenine dinucleotide phosphate - reduced → (S)-NADPHX in the cytosol. NADPH hydratase, encoded by k141_43_493 (can also be spontaneous).

Subsystem: Metabolite Repair